Cardiolipin Biosynthesis CL(18:2(9Z,12Z)/22:5(4Z,7Z,10Z,13Z,16Z)/20:3(11Z,14Z,17Z)/14:0) (SMP0218603)

Organism: Homo sapiens
Category: Metabolite Pathway / Metabolic

Summary:
Cardiolipin (CL) is an important component of the inner mitochondrial membrane where it constitutes about 20% of the total lipid composition. It is essential for the optimal function of numerous enzymes that are involved in mitochondrial energy metabolism (Wikipedia). Cardiolipin biosynthesis occurs mainly in the mitochondria, but there also exists an alternative synthesis route for CDP-diacylglycerol that takes place in the endoplasmic reticulum. This second route may supplement this pathway. All membrane-localized enzymes are coloured dark green in the image. First, dihydroxyacetone phosphate (or glycerone phosphate) from glycolysis is used by the cytosolic enzyme glycerol-3-phosphate dehydrogenase [NAD(+)] to synthesize sn-glycerol 3-phosphate. Second, the mitochondrial outer membrane enzyme glycerol-3-phosphate acyltransferase esterifies an acyl-group to the sn-1 position of sn-glycerol 3-phosphate to form 1-acyl-sn-glycerol 3-phosphate (lysophosphatidic acid or LPA). Third, the enzyme 1-acyl-sn-glycerol-3-phosphate acyltransferase converts LPA into phosphatidic acid (PA or 1,2-diacyl-sn-glycerol 3-phosphate) by esterifying an acyl-group to the sn-2 position of the glycerol backbone. PA is then transferred to the inner mitochondrial membrane to continue cardiolipin synthesis. Fourth, magnesium-dependent phosphatidate cytidylyltransferase catalyzes the conversion of PA into CDP-diacylglycerol. Fifth, CDP-diacylglycerol--glycerol-3-phosphate 3-phosphatidyltransferase synthesizes phosphatidylglycerophosphate (PGP). Sixth, phosphatidylglycerophosphatase and protein-tyrosine phosphatase dephosphorylates PGP to form phosphatidylglycerol (PG). Last, cardiolipin synthase catalyzes the synthesis of cardiolipin by transferring a phosphatidyl group from a second CDP-diacylglycerol to PG. It requires a divalent metal cation cofactor.

References:
PMID 16678169, PMID 21173190, PMID 22409430, PMID 16460752, PMID 24549054, PMID 7772607, PMID 14702039, PMID 17974005